AGORA2 Bifidobacterium pseudocatenulatum IPLA36007: Urea cycle
Organism: Bifidobacterium pseudocatenulatum IPLA36007
6 reactions and 3 genes.

1. N-acetylglutamate synthase (ACGS), EC 2.3.1.1
   Acetyl-CoA + L-glutamate → N-acetyl-L-glutamate(2-) + CoA + H+  (cytosol)
   Genes: AW18_RS00825
   MetaNetX MNXR30582

2. N-acetyl-g-glutamyl-phosphate reductase (AGPR), EC 1.2.1.38
   2-acetamido-5-oxopentanoate + NADP+ + phosphate ⇌ N-acetyl-L-gamma-glutamyl phosphate(3-) + H+ + NADPH  (cytosol)
   Genes: AW18_RS00820
   MetaNetX MNXR571

3. L-Glutamate 5-Semialdehyde Dehydratase (Spontaneous) (G5SADs)
   L-Glutamate 5-semialdehyde → 1-Pyrroline-5-carboxylate + H2O + H+  (cytosol)
   Rhea 28237; KEGG R03314; MetaNetX MNXR99897

4. ornithine carbamoyltransferase (OCBT), EC 2.1.3.3
   Carbamoyl phosphate + Ornithine ⇌ L-citrulline + H+ + phosphate  (cytosol)
   Genes: AW18_RS00840
   MetaNetX MNXR51003

5. Ornithine Decarboxylase (ORNDC), EC 4.1.1.17
   H+ + Ornithine → CO2 + Putrescine  (cytosol)
   Rhea 22967; KEGG R00670; MetaNetX MNXR102209

6. Spermidine Synthase (SPMS), EC 2.5.1.16
   S-Adenosylmethioninamine + Putrescine → 5-Methylthioadenosine + H+ + Spermidine  (cytosol)
   KEGG R01920; MetaNetX MNXR95860